A KEGG organism pathway
Organism: Serratia plymuthica S13 (Prokaryotes > Bacteria > Enterobacteria > Serratia)
Genes are placed on KEGG's reference pathway by orthology. The organism may not use every step.

## Reactions
* 2-Oxo-2,3-dihydrofuran-5-acetate => 3-Oxoadipate. 2-Oxo-2,3-dihydrofuran-5-acetate + H2O <=> 3-Oxoadipate (R02991, EC 3.1.1.24). Catalysed by 3-oxoadipate enol-lactonase: M621_09900, M621_15515.
* Cyclohexane-1-carboxylate => trans-4-Hydroxycyclohexanecarboxylate. Cyclohexane-1-carboxylate + 2 Reduced ferredoxin + Oxygen + 2 H+ <=> trans-4-Hydroxycyclohexanecarboxylate + 2 Oxidized ferredoxin + H2O (R13327, EC 1.14.15.40). Catalysed by 3-phenylpropionate/trans-cinnamate dioxygenase ferredoxin reductase component: M621_21050; ferredoxin, 2Fe-2S: M621_19240.
* 2-Hydroxymuconate <=> gamma-Oxalocrotonate (R03966, EC 5.3.2.6). Catalysed by 4-oxalocrotonate tautomerase: M621_24705.
* 3-Oxoadipate => 3-Oxoadipyl-CoA. Succinyl-CoA + 3-Oxoadipate <=> Succinate + 3-Oxoadipyl-CoA (R02990, EC 2.8.3.6). Catalysed by 3-oxoadipate CoA-transferase, alpha subunit: M621_15500; 3-oxoadipate CoA-transferase, beta subunit: M621_15505.
* 3-Oxoadipyl-CoA => Succinyl-CoA + Acetyl-CoA. Succinyl-CoA + Acetyl-CoA <=> CoA + 3-Oxoadipyl-CoA (R00829, EC 2.3.1.16, 2.3.1.174). Catalysed by acetyl-CoA acyltransferase: fadA (M621_01075), fadI (M621_17890); 3-oxoadipyl-CoA thiolase: M621_15510.
* 3,4-Dihydroxybenzoate => 3-Carboxy-cis,cis-muconate. 3,4-Dihydroxybenzoate + Oxygen <=> 3-Carboxy-cis,cis-muconate (R01631, EC 1.13.11.3). Catalysed by protocatechuate 3,4-dioxygenase, alpha subunit: M621_12835; protocatechuate 3,4-dioxygenase, beta subunit: M621_12830.
* 3-Carboxy-cis,cis-muconate => 2-Carboxy-2,5-dihydro-5-oxofuran-2-acetate. 2-Carboxy-2,5-dihydro-5-oxofuran-2-acetate <=> 3-Carboxy-cis,cis-muconate (R03307, EC 5.5.1.2). Catalysed by 3-carboxy-cis,cis-muconate cycloisomerase: M621_12850.
* 2-Carboxy-2,5-dihydro-5-oxofuran-2-acetate <=> 2-Oxo-2,3-dihydrofuran-5-acetate. 2-Carboxy-2,5-dihydro-5-oxofuran-2-acetate <=> 2-Oxo-2,3-dihydrofuran-5-acetate + CO2 (R03470, EC 4.1.1.44). Catalysed by 4-carboxymuconolactone decarboxylase: M621_07520, M621_12845, M621_16905, M621_19695.
* 4-Hydroxybenzoate <=> 3,4-Dihydroxybenzoate. 4-Hydroxybenzoate + Oxygen + NADPH + H+ <=> 3,4-Dihydroxybenzoate + NADP+ + H2O (R01298, EC 1.14.13.2). Catalysed by p-hydroxybenzoate 3-monooxygenase: M621_12855.
* 3-Hydroxypimeloyl-CoA => 3-Oxopimeloyl-CoA. 3-Hydroxypimeloyl-CoA + NAD+ <=> 3-Oxopimeloyl-CoA + NADH + H+ (R05305, EC 1.1.1.35). Catalysed by 3-hydroxyacyl-CoA dehydrogenase / enoyl-CoA hydratase / 3-hydroxybutyryl-CoA epimerase: fadJ (M621_17885); 3-hydroxyacyl-CoA dehydrogenase / enoyl-CoA hydratase / 3-hydroxybutyryl-CoA epimerase / enoyl-CoA isomerase: fadB (M621_01080).
* 3-Oxopimeloyl-CoA => Glutaryl-CoA. 3-Oxopimeloyl-CoA + CoA <=> Glutaryl-CoA + Acetyl-CoA (R05586, EC 2.3.1.16). Catalysed by acetyl-CoA acyltransferase: fadA, fadI.
* Crotonoyl-CoA => (S)-3-Hydroxybutanoyl-CoA. (S)-3-Hydroxybutanoyl-CoA <=> Crotonoyl-CoA + H2O (R03026, EC 4.2.1.17). Catalysed by enoyl-CoA hydratase: M621_15730; 3-hydroxyacyl-CoA dehydrogenase / enoyl-CoA hydratase / 3-hydroxybutyryl-CoA epimerase: fadJ; 3-hydroxyacyl-CoA dehydrogenase / enoyl-CoA hydratase / 3-hydroxybutyryl-CoA epimerase / enoyl-CoA isomerase: fadB.
* (S)-3-Hydroxybutanoyl-CoA => Acetoacetyl-CoA. (S)-3-Hydroxybutanoyl-CoA + NADP+ <=> Acetoacetyl-CoA + NADPH + H+ (R01976, EC 1.1.1.157). Catalysed by 3-hydroxybutyryl-CoA dehydrogenase: M621_09185, M621_15740, M621_16920.
* Acetoacetyl-CoA => Acetyl-CoA. 2 Acetyl-CoA <=> CoA + Acetoacetyl-CoA (R00238, EC 2.3.1.16). Catalysed by acetyl-CoA acyltransferase: fadA, fadI.

This pathway is Benzoate degradation - Serratia plymuthica S13.
KEGG pathway sry00362
Class: Metabolism > Xenobiotics biodegradation and metabolism
